One subsystem of DS_GAPFILLED (AmDeep/Metabolic-Modelling-Project), a genome-scale metabolic model of an organism or community that the file does not name: 8 reactions.
The model file names no subsystems; reactions are grouped by the subsystem or pathway that their identifiers have in BiGG, VMH, KEGG or MetaCyc, so a group may be only a fragment of its pathway.

- 3-Isopropylmalate <=> H2O + 2-Isopropylmaleate in the d0. 3-Isopropylmalate hydro-lyase (EC 4.2.1.33), no gene assigned.
- 2-Isopropylmalate <=> H2O + 2-Isopropylmaleate in the d0. 2-Isopropylmalate hydro-lyase (EC 4.2.1.33), no gene assigned.
- NAD + 3-Isopropylmalate <=> NADH + H+ + 2-isopropyl-3-oxosuccinate in the d0. 3-Isopropylmalate:NAD+ oxidoreductase (EC 1.1.1.85), no gene assigned.
- H+ + 2-isopropyl-3-oxosuccinate => CO2 + 4MOP in the d0. 2-Oxo-4-methyl-3-carboxypentanoate decarboxylation, no gene assigned.
- 2 Pyruvate + H+ => CO2 + (2S)-2-hydroxy-2-methyl-3-oxobutanoate in the d0. pyruvate:pyruvate acetaldehydetransferase (decarboxylating)_d0 (EC 4.1.3.18, 2.2.1.6), no gene assigned.
- Pyruvate + H+ + 2-Oxobutyrate => CO2 + 2-Aceto-2-hydroxybutanoate in the d0. 2-aceto-2-hydroxy-butyrate synthase (EC 2.2.1.6), no gene assigned.
- 2,3-Dihydroxy-3-methylvalerate => H2O + 3MOP in the d0. 2,3-Dihydroxy-3-methylvalerate dehydratase_d0 (EC 4.2.1.9), no gene assigned.
- H2O + Acetyl-CoA + 3-Methyl-2-oxobutanoate => CoA + H+ + 2-Isopropylmalate in the d0. 3-carboxy-3-hydroxy-4-methylpentanoate 3-methyl-2-oxobutanoate-lyase (CoA-acetylating)_d0 (EC 4.1.3.12, 2.3.3.13), no gene assigned.

Subsystem: Valine, leucine and isoleucine biosynthesis